beta-Lactam resistance - Streptomyces sp. ICC4
KEGG pathway stic01501
Organism: Streptomyces sp. ICC4 (Prokaryotes > Bacteria > Actinomycetota > Streptomyces)
Derived from the reference map by orthology, which does not show that the pathway is active here.
Only part of this genome's gene assignments is listed here.
Class: Human Diseases > Drug resistance: antimicrobial

## Interactions and regulation (reference wiring, genes placed by orthology)
  Key: -> activation, -| inhibition, => induced expression, =| repressed expression, --- binding, -+- dissociation, ..> indirect effect, -/- lost interaction, ... state change.
  DRB89_09915 [penP] -| beta-Lactam antibiotics
  beta-Lactam antibiotics -| DRB89_17110 [mrcA]; mrdA; DRB89_16360 [ftsI]
  beta-Lactam antibiotics -> DRB89_18570 [oppB] (indirect effect)
  DRB89_18570 [oppB] -> DRB89_02810 [nagZ]/DRB89_08410 [nagZ] (indirect effect)

## Genes
  DRB89_02810: glycoside hydrolase family 3 protein [K01207; EC 3.2.1.52]
  DRB89_08410: glycoside hydrolase family 3 protein [K01207; EC 3.2.1.52]
  DRB89_16360: cell division protein [K03587; EC 3.4.16.4]
  DRB89_17110: penicillin-binding protein [K05366; EC 2.4.99.28, 3.4.16.4]
  mrdA (DRB89_03120): (GenBank) penicillin-binding protein 2 [K05515; EC 3.4.16.4]
  mrdA (DRB89_25945): (GenBank) penicillin-binding protein 2 [K05515; EC 3.4.16.4]
  DRB89_18570: ABC transporter permease [K15581]
  DRB89_09915: class A beta-lactamase [K17836; EC 3.5.2.6]
